A KEGG organism pathway
Organism: Nocardioides sp. LMS-CY (Prokaryotes > Bacteria > Actinomycetota > Nocardioides)
Derived from the reference map by orthology, which does not show that the pathway is active here.
Only part of this genome's gene assignments is listed here.

Genes
- rpoB (KM427_04770): DNA-directed RNA polymerase subunit beta [K03043; EC 2.7.7.6]
- rpoZ (KM427_14975): DNA-directed RNA polymerase subunit omega [K03060; EC 2.7.7.6]

The pathway described above: RNA polymerase - Nocardioides sp. LMS-CY
KEGG pathway nocl03020
Class: Genetic Information Processing > Transcription
